One subsystem of iABA974 (AzizBenA/iABA974_SoF1_GEM), a genome-scale metabolic model of an organism or community that the file does not name: 5 reactions and 2 genes.
The model file names no subsystems; reactions are grouped by the subsystem or pathway that their identifiers have in BiGG, VMH, KEGG or MetaCyc, so a group may be only a fragment of its pathway.

- Acetate + ATP + H+ → Acetyl adenylate + Diphosphate in the cytosol. Acetate CoA ligase AMP-forming, encoded by AAFOLC_17955.
- Acetyl adenylate + CoA ⇌ Acetyl-CoA + AMP + H+ in the cytosol. Acetyl adenylate CoA ligase AMP-forming, encoded by AAFOLC_17955.
- Catechol + O2 → 2-Hydroxymuconate semialdehyde in the cytosol. Catechol oxygen 2 3-oxidoreductasedecyclizing, encoded by AAFOLC_00695.
- ATP + D-Gluconate → 6-Phospho-D-gluconate + ADP + H+ in the cytosol. Gluconokinase, no gene assigned.
- ATP + D-Fructose → ADP + D-Fructose 6-phosphate + H+ in the cytosol. Hexokinase (D-fructose:ATP), no gene assigned.

Subsystem: Carbohydrate Metabolism